Lipoic acid metabolism - Burkholderia pseudomallei NAU35A-3
KEGG pathway bpsa00785
Organism: Burkholderia pseudomallei NAU35A-3 (Prokaryotes > Bacteria > Betaproteobacteria > Burkholderia)
The steps and any description are KEGG's general ones. This genome's genes are matched to them by orthology.
Class: Metabolism > Metabolism of cofactors and vitamins

Pyruvate oxidation, pyruvate => acetyl-CoA (module M00307, complete in this genome):
1. Pyruvate + Thiamin diphosphate => 2-(alpha-Hydroxyethyl)thiamine diphosphate. Pyruvate + Thiamin diphosphate <=> 2-(alpha-Hydroxyethyl)thiamine diphosphate + CO2 (R00014, EC 1.2.4.1). Catalysed by pyruvate dehydrogenase E1 component: aceE (BBU_3261), aceE (BBU_4314).
2. 2-(alpha-Hydroxyethyl)thiamine diphosphate + Enzyme N6-(lipoyl)lysine <=> [Dihydrolipoyllysine-residue acetyltransferase] S-acetyldihydrolipoyllysine + Thiamin diphosphate (R03270, EC 1.2.4.1). Catalysed by pyruvate dehydrogenase E1 component: aceE.
3. [Dihydrolipoyllysine-residue acetyltransferase] S-acetyldihydrolipoyllysine => Acetyl-CoA + Enzyme N6-(dihydrolipoyl)lysine. Acetyl-CoA + Enzyme N6-(dihydrolipoyl)lysine <=> CoA + [Dihydrolipoyllysine-residue acetyltransferase] S-acetyldihydrolipoyllysine (R02569, EC 2.3.1.12). Catalysed by pyruvate dehydrogenase E2 component (dihydrolipoyllysine-residue acetyltransferase): aceF (BBU_3262).
Alternative to steps 1-3: Pyruvate => Acetyl-CoA. Pyruvate + CoA + NAD+ <=> Acetyl-CoA + CO2 + NADH + H+ (R00209, EC 1.2.1.104). Catalysed by pyruvate dehydrogenase E1 component: aceE; dihydrolipoyl dehydrogenase: lpdA (BBU_3263), lpdA (BBU_3719), lpdA (BBU_612); pyruvate dehydrogenase E2 component (dihydrolipoyllysine-residue acetyltransferase): aceF.
4. Enzyme N6-(dihydrolipoyl)lysine <=> Enzyme N6-(lipoyl)lysine. Enzyme N6-(dihydrolipoyl)lysine + NAD+ <=> Enzyme N6-(lipoyl)lysine + NADH + H+ (R07618, EC 1.8.1.4). Catalysed by dihydrolipoyl dehydrogenase: lpdA.

Lipoic acid biosynthesis, plants and bacteria, octanoyl-ACP => dihydrolipoyl-E2/H (module M00881, complete in this genome):
1. Octanoyl-[acp] => [Lipoyl-carrier protein E2]-N6-octanoyl-L-lysine. Octanoyl-[acp] + Lipoyl-carrier protein E2 <=> [Lipoyl-carrier protein E2]-N6-octanoyl-L-lysine + Acyl-carrier protein (R12427, EC 2.3.1.181). Catalysed by lipoyl(octanoyl) transferase: lipB (BBU_1710).
2. [Lipoyl-carrier protein E2]-N6-octanoyl-L-lysine => Enzyme N6-(dihydrolipoyl)lysine. [Lipoyl-carrier protein E2]-N6-octanoyl-L-lysine + [Fe-S] cluster scaffold protein carrying a [4Fe-4S]2+ cluster + 2 S-Adenosyl-L-methionine + 2 Reduced [2Fe-2S] ferredoxin + 8 H+ <=> Enzyme N6-(dihydrolipoyl)lysine + [Fe-S] cluster scaffold protein + 2 Hydrogen sulfide + 4 Fe2+ + 2 L-Methionine + 2 5'-Deoxyadenosine + 2 Oxidized [2Fe-2S] ferredoxin (R12423, EC 2.8.1.8). Catalysed by lipoyl synthase: lipA (BBU_1709).
3. From the substrate of step 1: Octanoyl-[acp] => [Glycine cleavage system H]-N6-octanoyl-L-lysine. Octanoyl-[acp] + Glycine cleavage system H <=> [Glycine cleavage system H]-N6-octanoyl-L-lysine + Acyl-carrier protein (R12428, EC 2.3.1.181). Catalysed by lipoyl(octanoyl) transferase: lipB.
4. [Glycine cleavage system H]-N6-octanoyl-L-lysine => Dihydrolipoylprotein. [Glycine cleavage system H]-N6-octanoyl-L-lysine + [Fe-S] cluster scaffold protein carrying a [4Fe-4S]2+ cluster + 2 S-Adenosyl-L-methionine + 2 Reduced [2Fe-2S] ferredoxin + 8 H+ <=> Dihydrolipoylprotein + [Fe-S] cluster scaffold protein + 2 Hydrogen sulfide + 4 Fe2+ + 2 L-Methionine + 2 5'-Deoxyadenosine + 2 Oxidized [2Fe-2S] ferredoxin (R12424, EC 2.8.1.8). Catalysed by lipoyl synthase: lipA.

Glycine cleavage system (module M00621, complete in this genome):
1. Glycine + Lipoylprotein <=> [Protein]-S8-aminomethyldihydrolipoyllysine + CO2 (R03425, EC 1.4.4.2). Catalysed by glycine cleavage system P protein (glycine dehydrogenase): gcvP (BBU_2173).
2. [Protein]-S8-aminomethyldihydrolipoyllysine + Tetrahydrofolate <=> Dihydrolipoylprotein + 5,10-Methylenetetrahydrofolate + Ammonia (R04125, EC 2.1.2.10). Catalysed by glycine cleavage system T protein (aminomethyltransferase): gcvT (BBU_2175).
3. Dihydrolipoylprotein <=> Lipoylprotein. Dihydrolipoylprotein + NAD+ <=> Lipoylprotein + NADH + H+ (R03815, EC 1.8.1.4). Catalysed by dihydrolipoyl dehydrogenase: lpdA.
4. From the substrate of step 2: Glycine + Tetrahydrofolate => Ammonia + 5,10-Methylenetetrahydrofolate. Glycine + Tetrahydrofolate + NAD+ <=> 5,10-Methylenetetrahydrofolate + Ammonia + CO2 + NADH + H+ (R01221, EC 1.4.1.27). Catalysed by glycine cleavage system P protein (glycine dehydrogenase): gcvP; dihydrolipoyl dehydrogenase: lpdA; glycine cleavage system T protein (aminomethyltransferase): gcvT; glycine cleavage system H protein: gcvH (BBU_2174).

Further reactions:
Links Enzyme N6-(dihydrolipoyl)lysine + 2-Methylpropanoyl-CoA and [Dihydrolipoyllysine-residue (2-methylpropanoyl)transferase] S-(2-methylpropanoyl)dihydrolipoyllysine. 2-Methylpropanoyl-CoA + Enzyme N6-(dihydrolipoyl)lysine <=> CoA + [Dihydrolipoyllysine-residue (2-methylpropanoyl)transferase] S-(2-methylpropanoyl)dihydrolipoyllysine (R02662, EC 2.3.1.168). Catalysed by 2-oxoisovalerate dehydrogenase E2 component (dihydrolipoyl transacylase): bkdB (BBU_3718).
Links Enzyme N6-(dihydrolipoyl)lysine + (S)-2-Methylbutanoyl-CoA and [Dihydrolipoyllysine-residue (2-methylpropanoyl)transferase] S-(2-methylbutanoyl)dihydrolipoyllysine. (S)-2-Methylbutanoyl-CoA + Enzyme N6-(dihydrolipoyl)lysine <=> CoA + [Dihydrolipoyllysine-residue (2-methylpropanoyl)transferase] S-(2-methylbutanoyl)dihydrolipoyllysine (R03174, EC 2.3.1.168). Catalysed by 2-oxoisovalerate dehydrogenase E2 component (dihydrolipoyl transacylase): bkdB.
Links Enzyme N6-(dihydrolipoyl)lysine + 3-Methylbutanoyl-CoA and [Dihydrolipoyllysine-residue (2-methylpropanoyl)transferase] S-(3-methylbutanoyl)dihydrolipoyllysine. 3-Methylbutanoyl-CoA + Enzyme N6-(dihydrolipoyl)lysine <=> CoA + [Dihydrolipoyllysine-residue (2-methylpropanoyl)transferase] S-(3-methylbutanoyl)dihydrolipoyllysine (R04097, EC 2.3.1.168). Catalysed by 2-oxoisovalerate dehydrogenase E2 component (dihydrolipoyl transacylase): bkdB.
2-Oxoglutarate + Thiamin diphosphate => 3-Carboxy-1-hydroxypropyl-ThPP. 2-Oxoglutarate + Thiamin diphosphate <=> 3-Carboxy-1-hydroxypropyl-ThPP + CO2 (R00621, EC 1.2.4.2). Catalysed by 2-oxoglutarate dehydrogenase E1 component: sucA (BBU_614).
3-Carboxy-1-hydroxypropyl-ThPP + Enzyme N6-(lipoyl)lysine <=> [Dihydrolipoyllysine-residue succinyltransferase] S-succinyldihydrolipoyllysine + Thiamin diphosphate (R03316, EC 1.2.4.2). Catalysed by 2-oxoglutarate dehydrogenase E1 component: sucA.
Links Thiamin diphosphate + 3-Methyl-2-oxobutanoic acid and 2-Methyl-1-hydroxypropyl-ThPP. 3-Methyl-2-oxobutanoic acid + Thiamin diphosphate <=> 2-Methyl-1-hydroxypropyl-ThPP + CO2 (R07599, EC 1.2.4.4). Catalysed by 2-oxoisovalerate dehydrogenase E1 component subunit alpha: bkdA1 (BBU_3716); 2-oxoisovalerate dehydrogenase E1 component subunit beta: bkdA2 (BBU_3717).
Links 2-Methyl-1-hydroxypropyl-ThPP + Enzyme N6-(lipoyl)lysine and Thiamin diphosphate + [Dihydrolipoyllysine-residue (2-methylpropanoyl)transferase] S-(2-methylpropanoyl)dihydrolipoyllysine. 2-Methyl-1-hydroxypropyl-ThPP + Enzyme N6-(lipoyl)lysine <=> [Dihydrolipoyllysine-residue (2-methylpropanoyl)transferase] S-(2-methylpropanoyl)dihydrolipoyllysine + Thiamin diphosphate (R07600, EC 1.2.4.4). Catalysed by 2-oxoisovalerate dehydrogenase E1 component subunit alpha: bkdA1; 2-oxoisovalerate dehydrogenase E1 component subunit beta: bkdA2.
Links Thiamin diphosphate + 4-Methyl-2-oxopentanoate and 3-Methyl-1-hydroxybutyl-ThPP. 4-Methyl-2-oxopentanoate + Thiamin diphosphate <=> 3-Methyl-1-hydroxybutyl-ThPP + CO2 (R07601, EC 1.2.4.4). Catalysed by 2-oxoisovalerate dehydrogenase E1 component subunit alpha: bkdA1; 2-oxoisovalerate dehydrogenase E1 component subunit beta: bkdA2.
Links 3-Methyl-1-hydroxybutyl-ThPP + Enzyme N6-(lipoyl)lysine and Thiamin diphosphate + [Dihydrolipoyllysine-residue (2-methylpropanoyl)transferase] S-(3-methylbutanoyl)dihydrolipoyllysine. 3-Methyl-1-hydroxybutyl-ThPP + Enzyme N6-(lipoyl)lysine <=> [Dihydrolipoyllysine-residue (2-methylpropanoyl)transferase] S-(3-methylbutanoyl)dihydrolipoyllysine + Thiamin diphosphate (R07602, EC 1.2.4.4). Catalysed by 2-oxoisovalerate dehydrogenase E1 component subunit alpha: bkdA1; 2-oxoisovalerate dehydrogenase E1 component subunit beta: bkdA2.
Links Thiamin diphosphate + (S)-3-Methyl-2-oxopentanoic acid and 2-Methyl-1-hydroxybutyl-ThPP. (S)-3-Methyl-2-oxopentanoic acid + Thiamin diphosphate <=> 2-Methyl-1-hydroxybutyl-ThPP + CO2 (R07603, EC 1.2.4.4). Catalysed by 2-oxoisovalerate dehydrogenase E1 component subunit alpha: bkdA1; 2-oxoisovalerate dehydrogenase E1 component subunit beta: bkdA2.
Links 2-Methyl-1-hydroxybutyl-ThPP + Enzyme N6-(lipoyl)lysine and Thiamin diphosphate + [Dihydrolipoyllysine-residue (2-methylpropanoyl)transferase] S-(2-methylbutanoyl)dihydrolipoyllysine. 2-Methyl-1-hydroxybutyl-ThPP + Enzyme N6-(lipoyl)lysine <=> [Dihydrolipoyllysine-residue (2-methylpropanoyl)transferase] S-(2-methylbutanoyl)dihydrolipoyllysine + Thiamin diphosphate (R07604, EC 1.2.4.4). Catalysed by 2-oxoisovalerate dehydrogenase E1 component subunit alpha: bkdA1; 2-oxoisovalerate dehydrogenase E1 component subunit beta: bkdA2.
[Dihydrolipoyllysine-residue succinyltransferase] S-glutaryldihydrolipoyllysine => Enzyme N6-(dihydrolipoyl)lysine + Glutaryl-CoA. Glutaryl-CoA + Enzyme N6-(dihydrolipoyl)lysine <=> CoA + [Dihydrolipoyllysine-residue succinyltransferase] S-glutaryldihydrolipoyllysine (R02571, EC 2.3.1.61). Catalysed by 2-oxoglutarate dehydrogenase E2 component (dihydrolipoamide succinyltransferase): sucB (BBU_613).
[Dihydrolipoyllysine-residue succinyltransferase] S-succinyldihydrolipoyllysine => Succinyl-CoA + Enzyme N6-(dihydrolipoyl)lysine. Succinyl-CoA + Enzyme N6-(dihydrolipoyl)lysine <=> CoA + [Dihydrolipoyllysine-residue succinyltransferase] S-succinyldihydrolipoyllysine (R02570, EC 2.3.1.61). Catalysed by 2-oxoglutarate dehydrogenase E2 component (dihydrolipoamide succinyltransferase): sucB.

Modules complete in this genome:
Glycine cleavage system (M00621)
Pyruvate oxidation, pyruvate => acetyl-CoA (M00307)
Lipoic acid biosynthesis, plants and bacteria, octanoyl-ACP => dihydrolipoyl-E2/H (M00881)
